Fatty Acid Oxidation (Butanoate) (PW379534)

Organism: Bacteroides plebeius
Category: Metabolic
Propagated by homology from PW001017

Summary
Fatty acid oxidation is also known as beta-oxidation. Fatty acids are an important energy source because they are anhydrous and can be reduced. Fatty acids are good sources of energy as they yield more energy than carbohydrates. The fatty acid oxidation pathway degrades fatty acids into acetyl-CoA under anaerobic and aerobic conditions. Enzymes of this pathway can process short and long chain fatty acids. The first step in the pathway is the conversion of acyl-CoA to enoyl-CoA. The pathway continues in a cycle, each turn removing two carbon atoms from the input acyl-CoA to produce acetyl-CoA. Each turn also produces NADH.